One subsystem of 853.268 (emmamglass/ProbioticsAndWomensHealth), a genome-scale metabolic model of Faecalibacterium prausnitzii: 10 reactions and 8 genes.
The model file names no subsystems; reactions are grouped by the subsystem or pathway that their identifiers have in BiGG, VMH, KEGG or MetaCyc, so a group may be only a fragment of its pathway.
Identifiers like mpd:MCP_0823 are KEGG genes, often of other species, which seem to stand in for this genome's matching genes.

- 2-Methyl-6-phytylquinol + S-Adenosyl-L-methionine → 2,3-Dimethyl-5-phytylquinol + S-Adenosyl-homocysteine + H+ in the cytosol. R07501 (EC 2.1.1.-, 2.1.1.295), encoded by mpd:MCP_0823.
- 2-Polyprenyl-6-methoxy-1,4-benzoquinone + S-Adenosyl-L-methionine ⇌ 2-Polyprenyl-3-methyl-6-methoxy-1,4-benzoquinone + S-Adenosyl-homocysteine + H+ in the cytosol. R08774 (EC 2.1.1.201), encoded by stea:C0679_08215.
- 2dmmq7 + S-Adenosyl-L-methionine ⇌ S-Adenosyl-homocysteine + H+ + mql7 in the cytosol. S-Adenosyl-L-Methione:Demethylmenaquinone Methyltransferase (EC 2.1.1.163), encoded by stea:C0679_08215.
- Demethylmenaquinol + S-Adenosyl-L-methionine ⇌ S-Adenosyl-homocysteine + H+ + Menaquinol in the cytosol. S-adenosyl-L-methione:demethylmenaquinol methyltransferase (EC 2.1.1.163), encoded by stea:C0679_08215.
- mql7 + NADH + H+ ⇌ Menaquinol + NAD in the cytosol. Nadh:Menaquinone Oxidoreductase (EC 1.6.5.2), encoded by aace:A0U92_03075 or nth:Nther_0880.
- L-Tyrosine + 2-Oxoglutarate ⇌ L-Glutamate + p-hydroxyphenylpyruvate in the cytosol. Tyrosine Transaminase (EC 2.6.1.1, 2.6.1.5, 2.6.1.57), encoded by fpra:CG447_07695 or mdv:C5Q96_00430 or fpra:CG447_06750.
- delta-Tocopherol + S-Adenosyl-L-methionine → beta-Tocopherol + S-Adenosyl-homocysteine + H+ in the cytosol. RXN-2562 (EC 2.1.1.95), encoded by enn:FRE64_10070.
- gamma-Tocopherol + S-Adenosyl-L-methionine → Vitamin E + S-Adenosyl-homocysteine + H+ in the cytosol. S-adenosyl-L-methionine:gamma-tocopherol 5-O-methyltransferase (EC 2.1.1.95), encoded by enn:FRE64_10070.
- 2-Octaprenyl-6-methoxy-1,4-benzoquinone + S-Adenosyl-L-methionine → 2-Octaprenyl-3-methyl-6-methoxy-1,4-benzoquinone + S-Adenosyl-homocysteine + H+ in the cytosol. rxn03397_c (EC 2.1.1.201), encoded by stea:C0679_08215.
- Demethylphylloquinone + S-Adenosyl-L-methionine → Vitamin K1 + S-Adenosyl-homocysteine + H+ in the cytosol. rxn04674 (EC 2.1.1.163), encoded by stea:C0679_08215.

Genes: aace:A0U92_03075, nth:Nther_0880, mpd:MCP_0823, fpra:CG447_07695, mdv:C5Q96_00430, fpra:CG447_06750, enn:FRE64_10070, stea:C0679_08215

Subsystem: Ubiquinone and other terpenoid-quinone biosynthesis